One subsystem of AGORA2 Escherichia coli KTE75, a genome-scale metabolic model of Escherichia coli KTE75, version 2.01: 10 reactions and 21 genes.

- 3,4-Dihydroxymandelaldehyde + proton + Nicotinamide adenine dinucleotide - reduced ⇌ 3,4-Dihydroxyphenylethyleneglycol + Nicotinamide adenine dinucleotide in the cytosol. 3, 4-Dihydroxyphenylethyleneglycol:NAD+ Oxidoreductase (EC 1.1.1.1), encoded by A1UM_RS03410 or A1UM_RS12270 or A1UM_RS05010 or WP_001058802.1 or A1UM_RS14015 or A1UM_RS24060 or A1UM_RS26335.
- 2,5-dihydroxybenzoate + O2 ⇌ proton + Maleylpyruvate in the cytosol. Gentisate:oxygen 1,2-oxidoreductase (decyclizing), encoded by A1UM_RS22015 or WP_001561653.1.
- Maleylpyruvate ⇌ 3-Fumarylpyruvate in the cytosol. 3-Maleylpyruvate cis-trans-isomerase, encoded by WP_001561540.1 or WP_000861334.1.
- L-Arogenate + Nicotinamide adenine dinucleotide ⇌ Carbon dioxide + Nicotinamide adenine dinucleotide - reduced + L-tyrosine in the cytosol. Arogenate dehydrogenase (NAD+) (EC 1.3.1.43), encoded by 1182682.3.3351_10_23.peg.
- S-Adenosyl-L-methionine + Nicotinamide adenine dinucleotide phosphate - reduced + L-tyrosine ⇌ 5-Deoxyadenosine + proton + Iminoglycine + L-methionine + Nicotinamide adenine dinucleotide phosphate + p-Cresol in the cytosol. 2-iminoacetate synthase, encoded by 1182682.3.4942.peg.
- 2-Oxoglutarate + L-tyrosine ⇌ 3-(4-hydroxyphenyl)pyruvate + L-glutamate in the cytosol. Tyrosine Transaminase (EC 2.6.1.1, 2.6.1.5, 2.6.1.57, 2.6.1.9), encoded by 1182682.3.1277_21.peg or 1182682.3.173_21.peg or 1182682.3.1965_21.peg or 1182682.3.2515_20.peg or 1182682.3.5013_16.peg.
- 3-(4-hydroxyphenyl)pyruvate + O2 → Carbon dioxide + homogentisate in the cytosol. 4-Hydroxyphenylpyruvate:Oxygen Oxidoreductase (EC 1.13.11.27), encoded by A1UM_RS10370 or A1UM_RS10370.
- 2 3-(4-hydroxyphenyl)pyruvate + O2 → 2 4-hydroxyphenylacetate + 2 Carbon dioxide in the cytosol. 4-Hydroxyphenylpyruvate:oxygen oxidoreductase (decarboxylating), encoded by WP_000815359.1.
- Nicotinamide adenine dinucleotide + Prephenate → 3-(4-hydroxyphenyl)pyruvate + Carbon dioxide + Nicotinamide adenine dinucleotide - reduced in the cytosol. prephenate dehydrogenase (EC 1.3.1.12), encoded by 1182682.3.3351_10_23.peg.
- Nicotinamide adenine dinucleotide phosphate + Prephenate → 3-(4-hydroxyphenyl)pyruvate + Carbon dioxide + Nicotinamide adenine dinucleotide phosphate - reduced in the cytosol. PrephenateNADP+ oxidoreductase(decarboxylating) (EC 1.3.1.13), encoded by A1UM_RS19160.

Subsystem: Tyrosine metabolism